TBepimetabat149Balanced (celawson87/reverseEcology): mycolic acid synthesis|Fatty Acid Biosynthesis FASII
Organism: an organism or community that the file does not name
26 reactions and 1 gene.

reaction | equation | compartment | EC | gene rule | PMID
10-methyl-trans-undec-2-enoyl-ACP:NAD+ oxidoreductase (A-specific) | H+ + NADH + 10-methyl-trans-undec-2-enoyl-ACP => NAD + 10-methyl-undecanoyl-ACP | cytoplasm | 1.3.1.0 | kb|g.236042.CDS.733 | -
Hexadecanoyl-[acyl-carrier protein]:malonyl-CoA | NAD + hexadecanoyl-acp => H+ + NADH + (2E)-Hexadecenoyl-[acp] | cytoplasm | 1.3.1.9, 2.3.1.86 | kb|g.236042.CDS.733 | -
12-methyl-trans-tetra-dec-2-enoyl-ACP:NAD+ oxidoreductase (A-specific) | H+ + NADH + 12-methyl-trans-tetra-dec-2-enoyl-ACP => NAD + 12-methyl-tetra-decanoyl-ACP | cytoplasm | 1.3.1.0 | kb|g.236042.CDS.733 | -
Dodecanoyl-[acyl-carrier protein]:malonyl-CoA | NAD + Dodecanoyl-ACP => H+ + NADH + (2E)-Dodecenoyl-[acp] | cytoplasm | 1.3.1.9, 2.3.1.86 | kb|g.236042.CDS.733 | -
trans-Octodec-2-enoyl-ACP:NAD+ oxidoreductase (A-specific) | H+ + NADH + trans-Octodec-2-enoyl-ACP => NAD + Octodecanoyl-ACP | cytoplasm | 1.3.1.0 | kb|g.236042.CDS.733 | -
Butyryl-[acyl-carrier protein]:malonyl-CoA | NAD + Butyryl-ACP => H+ + NADH + But-2-enoyl-[acyl-carrier protein] | cytoplasm | 1.3.1.9, 2.3.1.86 | kb|g.236042.CDS.733 | -
13-methyl-trans-tetra-dec-2-enoyl-ACP:NAD+ oxidoreductase (A-specific) | H+ + NADH + 13-methyl-trans-tetra-dec-2-enoyl-ACP => NAD + 13-methyl-tetra-decanoyl-ACP | cytoplasm | 1.3.1.0 | kb|g.236042.CDS.733 | -
6-methyl-trans-oct-2-enoyl-ACP:NAD+ oxidoreductase (A-specific) | H+ + NADH + 6-methyl-trans-oct-2-enoyl-ACP => NAD + 6-methyl-octanoyl-ACP | cytoplasm | 1.3.1.0 | kb|g.236042.CDS.733 | -
10-methyl-trans-dodec-2-enoyl-ACP:NAD+ oxidoreductase (A-specific) | H+ + NADH + 10-methyl-trans-dodec-2-enoyl-ACP => NAD + 10-methyl-dodecanoyl-ACP | cytoplasm | 1.3.1.0 | kb|g.236042.CDS.733 | -
7-methyl-trans-oct-2-enoyl-ACP:NAD+ oxidoreductase (A-specific) | H+ + NADH + 7-methyl-trans-oct-2-enoyl-ACP => NAD + 7-methyl-octanoyl-ACP | cytoplasm | 1.3.1.0 | kb|g.236042.CDS.733 | -
15-methyl-trans-hexa-dec-2-enoyl-ACP:NAD+ oxidoreductase (A-specific) | H+ + NADH + 15-methyl-trans-hexa-dec-2-enoyl-ACP => NAD + 15-methyl-hexa-decanoyl-ACP | cytoplasm | 1.3.1.0 | kb|g.236042.CDS.733 | -
4-methyl-trans-hex-2-enoyl-ACP:NAD+ oxidoreductase (A-specific) | H+ + NADH + 4-methyl-trans-hex-2-enoyl-ACP => NAD + 4-methyl-hexanoyl-ACP | cytoplasm | 1.3.1.0 | kb|g.236042.CDS.733 | -
Octanoyl-[acyl-carrier protein]:malonyl-CoA | NAD + Octanoyl-ACP => H+ + NADH + (2E)-Octenoyl-[acp] | cytoplasm | 1.3.1.9, 2.3.1.86 | kb|g.236042.CDS.733 | -
12-methyl-trans-tridec-2-enoyl-ACP:NAD+ oxidoreductase (A-specific) | H+ + NADH + 12-methyl-trans-tridec-2-enoyl-ACP => NAD + 12-methyl-tridecanoyl-ACP | cytoplasm | 1.3.1.0 | kb|g.236042.CDS.733 | -
Tetradecanoyl-[acyl-carrier protein]:malonyl-CoA | NAD + Myristoyl-ACP => H+ + NADH + (2E)-Tetradecenoyl-[acp] | cytoplasm | 1.3.1.9, 2.3.1.86 | kb|g.236042.CDS.733 | -
9-methyl-trans-dec-2-enoyl-ACP:NAD+ oxidoreductase (A-specific) | H+ + NADH + 9-methyl-trans-dec-2-enoyl-ACP => NAD + 9-methyl-decanoyl-ACP | cytoplasm | 1.3.1.0 | kb|g.236042.CDS.733 | -
4-methyl-trans-pent-2-enoyl-ACP:NAD+ oxidoreductase (A-specific) | H+ + NADH + 4-methyl-trans-pent-2-enoyl-ACP => NAD + 4-methyl-pentanoyl-ACP | cytoplasm | 1.3.1.0 | kb|g.236042.CDS.733 | -
6-methyl-trans-hept-2-enoyl-ACP:NAD+ oxidoreductase (A-specific) | H+ + NADH + 6-methyl-trans-hept-2-enoyl-ACP => NAD + 6-methyl-heptanoyl-ACP | cytoplasm | 1.3.1.0 | kb|g.236042.CDS.733 | -
8-methyl-trans-dec-2-enoyl-ACP:NAD+ oxidoreductase (A-specific) | H+ + NADH + 8-methyl-trans-dec-2-enoyl-ACP => NAD + 8-methyl-decanoyl-ACP | cytoplasm | 1.3.1.0 | kb|g.236042.CDS.733 | -
Hexanoyl-[acyl-carrier protein]:malonyl-CoA | NAD + Hexanoyl-ACP => H+ + NADH + (2E)-Hexenoyl-[acp] | cytoplasm | 1.3.1.9, 2.3.1.86 | kb|g.236042.CDS.733 | -
5-methyl-trans-hex-2-enoyl-ACP:NAD+ oxidoreductase (A-specific) | H+ + NADH + 5-methyl-trans-hex-2-enoyl-ACP => NAD + 5-methyl-hexanoyl-ACP | cytoplasm | 1.3.1.0 | kb|g.236042.CDS.733 | -
11-methyl-trans-dodec-2-enoyl-ACP:NAD+ oxidoreductase (A-specific) | H+ + NADH + 11-methyl-trans-dodec-2-enoyl-ACP => NAD + 11-methyl-dodecanoyl-ACP | cytoplasm | 1.3.1.0 | kb|g.236042.CDS.733 | -
8-methyl-trans-non-2-enoyl-ACP:NAD+ oxidoreductase (A-specific) | H+ + NADH + 8-methyl-trans-non-2-enoyl-ACP => NAD + 8-methyl-nonanoyl-ACP | cytoplasm | 1.3.1.0 | kb|g.236042.CDS.733 | -
14-methyl-trans-hexa-dec-2-enoyl-ACP:NAD+ oxidoreductase (A-specific) | H+ + NADH + 14-methyl-trans-hexa-dec-2-enoyl-ACP => NAD + 14-methyl-hexa-decanoyl-ACP | cytoplasm | 1.3.1.0 | kb|g.236042.CDS.733 | -
Decanoyl-[acyl-carrier protein]:malonyl-CoA | NAD + Decanoyl-ACP => H+ + NADH + (2E)-Decenoyl-[acp] | cytoplasm | 1.3.1.9, 2.3.1.86 | kb|g.236042.CDS.733 | -
14-methyl-trans-pentadec-2-enoyl-ACP:NAD+ oxidoreductase (A-specific) | H+ + NADH + 14-methyl-trans-pentadec-2-enoyl-ACP => NAD + 14-methyl-pentadecanoyl-ACP | cytoplasm | 1.3.1.0 | kb|g.236042.CDS.733 | -